Model Exported from COBRA Toolbox (hongzhonglu/yeast_GEM_multi_omics_analysis): Sulfur metabolism
Organism: Saccharomyces cerevisiae S288C
12 reactions and 11 genes.

reaction | equation | compartment | EC | gene rule | PMID
thiosulfate:cyanide sulfurtranserase | hydrogen cyanide + thiosulfate ⇌ 2 H+ + sulphite + thiocyanate | cytoplasm | - | TUM1 or RDL1 or RDL2 | -
hypotaurine:NAD+ oxidoreductase | H2O + NAD + hypotaurine → H+ + NADH + taurine | cytoplasm | - | - | -
FMNH2-dependent alkanesulfonate monooxygenase | FMNH2 + oxygen + 2-hydroxyethane-1-sulfonate → FMN + glycolaldehyde + 2 H+ + H2O + sulphite | cytoplasm | - | - | -
sulfite reductase (NADPH2) | 4 H+ + 3 NADPH + sulphite → 3 H2O + hydrogen sulfide + 3 NADP(+) | cytoplasm | - | MET10 and MET5 | -
Hydrogen sulfide oxidation | hydrogen sulfide + 2 oxygen → H+ + sulphate | cytoplasm | - | - | -
sulfate adenylyltransferase (ADP) | ADP + H+ + sulphate → 5'-adenylyl sulfate + phosphate | cytoplasm | - | APA1 | -
adenylyl-sulfate kinase | 5'-adenylyl sulfate + ATP → 3'-phospho-5'-adenylyl sulfate + ADP + H+ | cytoplasm | - | MET14 | -
phosphoadenylyl-sulfate reductase (thioredoxin) | 3'-phospho-5'-adenylyl sulfate + TRX1 → adenosine 3',5'-bismonophosphate + H+ + sulphite + TRX1 disulphide | cytoplasm | - | (TRX2 and MET16) or (TRX1 and MET16) | -
3',5'-bisphosphate nucleotidase | adenosine 3',5'-bismonophosphate + H2O → AMP + phosphate | cytoplasm | - | MET22 | -
3-mercaptopyruvate sulfurtransferase | TRX1 + 3-mercaptopyruvate ⇌ hydrogen sulfide + pyruvate + TRX1 disulphide | cytoplasm | - | TUM1 | -
trithionate thiosulfohydrolase | H2O + trithionate ⇌ sulphate + thiosulfate | cytoplasm | - | - | -
L-cysteine:2-oxoglutarate aminotransferase | 2-oxoglutarate + L-cysteine ⇌ L-glutamate + 3-mercaptopyruvate | cytoplasm | - | - | -